2015_04_16_model (marichards/methanococcus): Pyruvate metabolism
Organism: an organism or community that the file does not name
4 reactions and 4 genes.
The model file names no subsystems; reactions are grouped by the subsystem or pathway that their identifiers have in BiGG, VMH, KEGG or MetaCyc, so a group may be only a fragment of its pathway.

1. ATP:pyruvate,water phosphotransferase (rxn00147_c0), EC 2.7.9.2
   H2O + ATP + Pyruvate => H + Phosphate + Phosphoenolpyruvate + AMP  (cytosol)
   Genes: mmp1094
   KEGG R00199

2. Acetyl-CoA:formate C-acetyltransferase (rxn00157_c0), EC 2.3.1.54
   CoA + Pyruvate => Acetyl-CoA + Formate  (cytosol)
   Genes: mmp0580
   KEGG R00212

3. (S)-Malate:NADP+ oxidoreductase (rxn00249_c0), EC 1.1.1.82
   H + NADPH + Oxaloacetate => NADP + L-Malate  (cytosol)
   Genes: mmp0645
   KEGG R00343

4. (S)-lactaldehyde:NAD+ oxidoreductase (rxn01053_c0), EC 1.2.1.21, 1.2.1.22
   H2O + NAD + L-Lactaldehyde <=> 2 H + NADH + L-Lactate  (cytosol)
   Genes: mmp1487
   KEGG R01446